One subsystem of Path2Models BMID000000141945, a genome-scale metabolic model of Waddlia chondrophila (strain ATCC VR-1470 / WSU 86-1044): 1 reaction and 1 gene.
The model assigns no subsystems; reactions are grouped by the KEGG pathway of their KEGG reaction, so a group may be only a fragment of its pathway. Arrows are two-way because the pipeline did not curate directions.

- H2O + penicillin ⇌ 6-aminopenicillanic acid zwitterion + fatty acid anion in the intracellular. Penicillin amidohydrolase (EC 3.5.1.11), encoded by MetaCyc_GHGA_521_MONOMER. KEGG R02170.

Subsystem: Penicillin and cephalosporin biosynthesis